# Metabolic pathways - Ectopseudomonas khazarica (part 5 of 9)
KEGG pathway pkh01100
Organism: Ectopseudomonas khazarica (Prokaryotes > Bacteria > other Gammaproteobacteria > Ectopseudomonas)
Projected from a reference pathway through KEGG orthologs, so not all of it need apply to this organism.
Only part of this genome's gene assignments is listed here.

Pentose phosphate pathway (Pentose phosphate cycle) (module M00004, partly present)
9) D-Fructose 6-phosphate <=> alpha-D-Glucose 6-phosphate. alpha-D-Glucose 6-phosphate <=> D-Fructose 6-phosphate (R13199, EC 5.3.1.9). Catalysed by glucose-6-phosphate isomerase: pgi (JLK41_19935), pgi (JLK41_24575).
10) alpha-D-Glucose 6-phosphate <=> beta-D-Glucose 6-phosphate (R02739, EC 5.1.3.15, 5.3.1.9). Catalysed by glucose-6-phosphate 1-epimerase: JLK41_00410; glucose-6-phosphate isomerase: pgi.

KDO2-lipid A biosynthesis, Raetz pathway, LpxL-LpxM type (module M00060, partly present)
1) UDP-N-acetyl-alpha-D-glucosamine <=> UDP-3-O-(3-hydroxytetradecanoyl)-N-acetylglucosamine. (3R)-3-Hydroxytetradecanoyl-[acyl-carrier protein] + UDP-N-acetyl-alpha-D-glucosamine <=> Acyl-carrier protein + UDP-3-O-(3-hydroxytetradecanoyl)-N-acetylglucosamine (R04567, EC 2.3.1.129). Catalysed by UDP-N-acetylglucosamine acyltransferase: lpxA (JLK41_17250).
2) UDP-3-O-(3-hydroxytetradecanoyl)-N-acetylglucosamine <=> UDP-3-O-(3-hydroxytetradecanoyl)-D-glucosamine. UDP-3-O-(3-hydroxytetradecanoyl)-N-acetylglucosamine + H2O <=> UDP-3-O-(3-hydroxytetradecanoyl)-D-glucosamine + Acetate (R04587, EC 3.5.1.108). Catalysed by UDP-3-O-[3-hydroxymyristoyl] N-acetylglucosamine deacetylase: JLK41_04860.
3) UDP-3-O-(3-hydroxytetradecanoyl)-D-glucosamine <=> UDP-2,3-bis(3-hydroxytetradecanoyl)glucosamine. UDP-3-O-(3-hydroxytetradecanoyl)-D-glucosamine + (3R)-3-Hydroxytetradecanoyl-[acyl-carrier protein] <=> UDP-2,3-bis(3-hydroxytetradecanoyl)glucosamine + Acyl-carrier protein (R04550, EC 2.3.1.191). Catalysed by UDP-3-O-[3-hydroxymyristoyl] glucosamine N-acyltransferase: lpxD (JLK41_17260).
4) UDP-2,3-bis(3-hydroxytetradecanoyl)glucosamine <=> Lipid X. UDP-2,3-bis(3-hydroxytetradecanoyl)glucosamine + H2O <=> UMP + Lipid X (R04549, EC 3.6.1.54). Catalysed by UDP-2,3-diacylglucosamine hydrolase: lpxH (JLK41_10855).
5) UDP-2,3-bis(3-hydroxytetradecanoyl)glucosamine + Lipid X <=> Lipid A disaccharide. UDP-2,3-bis(3-hydroxytetradecanoyl)glucosamine + Lipid X <=> UDP + Lipid A disaccharide (R04606, EC 2.4.1.182). Catalysed by lipid-A-disaccharide synthase: lpxB (JLK41_17245).
6) Lipid A disaccharide <=> 2,3,2'3'-Tetrakis(3-hydroxytetradecanoyl)-D-glucosaminyl-1,6-beta-D-glucosamine 1,4'-bisphosphate. ATP + Lipid A disaccharide <=> ADP + 2,3,2'3'-Tetrakis(3-hydroxytetradecanoyl)-D-glucosaminyl-1,6-beta-D-glucosamine 1,4'-bisphosphate (R04657, EC 2.7.1.130). Catalysed by tetraacyldisaccharide 4'-kinase: JLK41_08335.
7) 2,3,2'3'-Tetrakis(3-hydroxytetradecanoyl)-D-glucosaminyl-1,6-beta-D-glucosamine 1,4'-bisphosphate <=> 3-Deoxy-D-manno-octulosonyl-lipid IV(A). 2,3,2'3'-Tetrakis(3-hydroxytetradecanoyl)-D-glucosaminyl-1,6-beta-D-glucosamine 1,4'-bisphosphate + CMP-3-deoxy-D-manno-octulosonate <=> 3-Deoxy-D-manno-octulosonyl-lipid IV(A) + CMP (R04658, EC 2.4.99.12). Catalysed by 3-deoxy-D-manno-octulosonic-acid transferase: waaA (JLK41_03120).
8) 3-Deoxy-D-manno-octulosonyl-lipid IV(A) <=> KDO2-lipid IVA. 3-Deoxy-D-manno-octulosonyl-lipid IV(A) + CMP-3-deoxy-D-manno-octulosonate <=> KDO2-lipid IVA + CMP (R05074, EC 2.4.99.13). Catalysed by 3-deoxy-D-manno-octulosonic-acid transferase: waaA.
9) KDO2-lipid IVA <=> Lauroyl-KDO2-lipid IV(A). Dodecanoyl-[acyl-carrier protein] + KDO2-lipid IVA <=> Lauroyl-KDO2-lipid IV(A) + Acyl-carrier protein (R05146, EC 2.3.1.241). Catalysed by Kdo2-lipid IVA lauroyltransferase/acyltransferase: JLK41_00085, JLK41_06460.
10) Lauroyl-KDO2-lipid IV(A) <=> KDO2-lipid A. Reaction R05075.

Reductive citrate cycle (Arnon-Buchanan cycle) (module M00173, partly present)
1) Acetyl-CoA <=> Pyruvate. Reaction R01196 or R10866.
2) Pyruvate <=> Phosphoenolpyruvate. ATP + Pyruvate + H2O <=> AMP + Phosphoenolpyruvate + Orthophosphate (R00199, EC 2.7.9.2). Catalysed by pyruvate, water dikinase: ppsA (JLK41_13795).
3) Phosphoenolpyruvate <=> Oxaloacetate. Orthophosphate + Oxaloacetate <=> H2O + Phosphoenolpyruvate + CO2 (R00345, EC 4.1.1.31). Catalysed by phosphoenolpyruvate carboxylase: ppc (JLK41_18680).
  Alternative to steps 2-3: Pyruvate <=> Oxaloacetate. ATP + Pyruvate + HCO3- <=> ADP + Orthophosphate + Oxaloacetate (R00344, EC 6.4.1.1). Catalysed by pyruvate carboxylase subunit A: JLK41_24590; pyruvate carboxylase subunit B: oadA (JLK41_24585).
4) Oxaloacetate <=> (S)-Malate. Reaction R00342.
5) (S)-Malate <=> Fumarate. Reaction R01082 (JLK41_14585, JLK41_04530, JLK41_08810), as in step 9 of module M00009.
6) Fumarate <=> Succinate. Reaction R02164 (JLK41_11330, JLK41_11335, sdhC, sdhD), as in step 8 of module M00009.
7) Succinate <=> Succinyl-CoA. Reaction R00405 (sucD, sucC), as in step 7 of module M00009.
8) Succinyl-CoA <=> 2-Oxoglutarate. Reaction R01197.
9) 2-Oxoglutarate <=> Isocitrate. Reaction R00267 (JLK41_11995, icd), as in step 3 of module M00009.
10) Isocitrate <=> cis-Aconitate. Reaction R01900 (acnA, acnB), as in step 2 of module M00009.
11) cis-Aconitate <=> Citrate. Reaction R01325 (acnA, acnB), as in step 2 of module M00009.
12) Citrate <=> (3S)-Citryl-CoA. Reaction R01322.
13) (3S)-Citryl-CoA <=> Oxaloacetate + Acetyl-CoA. Reaction R00354.

Methionine biosynthesis, aspartate => homoserine => methionine (module M00017, partly present)
1) L-Aspartate <=> 4-Phospho-L-aspartate. Reaction R00480 (JLK41_08680), as in step 1 of module M00016.
2) 4-Phospho-L-aspartate <=> L-Aspartate 4-semialdehyde. Reaction R02291 (asd), as in step 2 of module M00016.
3) L-Aspartate 4-semialdehyde <=> L-Homoserine. Reaction R01773 (JLK41_18840), as in step 3 of module M00018. Alternatively: Reaction R01775 (JLK41_18840), as in step 3 of module M00018.
4) L-Homoserine <=> O-Succinyl-L-homoserine. Succinyl-CoA + L-Homoserine <=> CoA + O-Succinyl-L-homoserine (R01777, EC 2.3.1.46). Catalysed by homoserine O-acetyltransferase/O-succinyltransferase: JLK41_22685.
5) O-Succinyl-L-homoserine <=> L-Cystathionine. Reaction R03260.
6) From the product of step 3: L-Homoserine <=> O-Phospho-L-homoserine. Reaction R01771 (thrH, JLK41_00605), as in step 4 of module M00018.
7) O-Phospho-L-homoserine <=> L-Cystathionine. Reaction R13363.
8) L-Cystathionine <=> L-Homocysteine. Reaction R01286.
9) L-Homocysteine <=> L-Methionine. 5-Methyltetrahydrofolate + L-Homocysteine <=> Tetrahydrofolate + L-Methionine (R00946, EC 2.1.1.13). Catalysed by 5-methyltetrahydrofolate--homocysteine methyltransferase: metH (JLK41_13520). Alternatively: 5-Methyltetrahydropteroyltri-L-glutamate + L-Homocysteine <=> Tetrahydropteroyltri-L-glutamate + L-Methionine (R04405, EC 2.1.1.14). Catalysed by 5-methyltetrahydropteroyltriglutamate--homocysteine methyltransferase: metE (JLK41_16550).

C5 isoprenoid biosynthesis, non-mevalonate pathway (module M00096, partly present)
1) D-Glyceraldehyde 3-phosphate + Pyruvate <=> 1-Deoxy-D-xylulose 5-phosphate. Pyruvate + D-Glyceraldehyde 3-phosphate <=> 1-Deoxy-D-xylulose 5-phosphate + CO2 (R05636, EC 2.2.1.7). Catalysed by 1-deoxy-D-xylulose-5-phosphate synthase: dxs (JLK41_21320).
2) 1-Deoxy-D-xylulose 5-phosphate <=> 2-C-Methyl-D-erythritol 4-phosphate. 2-C-Methyl-D-erythritol 4-phosphate + NADP+ <=> 1-Deoxy-D-xylulose 5-phosphate + NADPH + H+ (R05688, EC 1.1.1.267). Catalysed by 1-deoxy-D-xylulose-5-phosphate reductoisomerase: JLK41_17280.
3) 2-C-Methyl-D-erythritol 4-phosphate <=> 4-(Cytidine 5'-diphospho)-2-C-methyl-D-erythritol. 2-C-Methyl-D-erythritol 4-phosphate + CTP <=> 4-(Cytidine 5'-diphospho)-2-C-methyl-D-erythritol + Diphosphate (R05633, EC 2.7.7.60). Catalysed by 2-C-methyl-D-erythritol 4-phosphate cytidylyltransferase: ispD (JLK41_17195).
4) 4-(Cytidine 5'-diphospho)-2-C-methyl-D-erythritol <=> 2-Phospho-4-(cytidine 5'-diphospho)-2-C-methyl-D-erythritol. 4-(Cytidine 5'-diphospho)-2-C-methyl-D-erythritol + ATP <=> 2-Phospho-4-(cytidine 5'-diphospho)-2-C-methyl-D-erythritol + ADP (R05634, EC 2.7.1.148). Catalysed by 4-diphosphocytidyl-2-C-methyl-D-erythritol kinase: ispE (JLK41_05345).
5) 2-Phospho-4-(cytidine 5'-diphospho)-2-C-methyl-D-erythritol <=> 2-C-Methyl-D-erythritol 2,4-cyclodiphosphate. 2-Phospho-4-(cytidine 5'-diphospho)-2-C-methyl-D-erythritol <=> 2-C-Methyl-D-erythritol 2,4-cyclodiphosphate + CMP (R05637, EC 4.6.1.12). Catalysed by 2-C-methyl-D-erythritol 2,4-cyclodiphosphate synthase: ispF (JLK41_17170).
6) 2-C-Methyl-D-erythritol 2,4-cyclodiphosphate <=> 1-Hydroxy-2-methyl-2-butenyl 4-diphosphate. 2-C-Methyl-D-erythritol 2,4-cyclodiphosphate + 2 Reduced ferredoxin <=> 1-Hydroxy-2-methyl-2-butenyl 4-diphosphate + H2O + 2 Oxidized ferredoxin (R08689, EC 1.17.7.1). Catalysed by (E)-4-hydroxy-3-methylbut-2-enyl-diphosphate synthase: ispG (JLK41_19205). Alternatively: 1-Hydroxy-2-methyl-2-butenyl 4-diphosphate + H2O + Oxidized flavodoxin <=> 2-C-Methyl-D-erythritol 2,4-cyclodiphosphate + Reduced flavodoxin (R10859, EC 1.17.7.3). Catalysed by (E)-4-hydroxy-3-methylbut-2-enyl-diphosphate synthase: ispG.
7) 1-Hydroxy-2-methyl-2-butenyl 4-diphosphate <=> Isopentenyl diphosphate. 1-Hydroxy-2-methyl-2-butenyl 4-diphosphate + 2 Reduced ferredoxin + 2 H+ <=> Isopentenyl diphosphate + 2 Oxidized ferredoxin + H2O (R05884, EC 1.17.7.4). Catalysed by 4-hydroxy-3-methylbut-2-en-1-yl diphosphate reductase: ispH (JLK41_05030).
8) Isopentenyl diphosphate <=> Dimethylallyl diphosphate. Reaction R01123.

Thiamine biosynthesis, prokaryotes, AIR (+ DXP/glycine) => TMP/TPP (module M00895, partly present)
1) Sulfur-carrier protein <=> Adenylyl-[sulfur-carrier protein]. Reaction R07459.
2) Adenylyl-[sulfur-carrier protein] <=> Thiocarboxy-[sulfur-carrier protein]. [Enzyme]-S-sulfanylcysteine + Adenylyl-[sulfur-carrier protein] + Reduced acceptor <=> AMP + Thiocarboxy-[sulfur-carrier protein] + [Enzyme]-cysteine + Acceptor (R07461, EC 2.8.1.4). Catalysed by tRNA uracil 4-sulfurtransferase: thiI (JLK41_22605).
3) New starting compound: Glycine <=> Iminoglycine. Glycine + Oxygen <=> Iminoglycine + Hydrogen peroxide (R07463, EC 1.4.3.19). Catalysed by glycine oxidase: thiO (JLK41_05070).
4) 1-Deoxy-D-xylulose 5-phosphate + Iminoglycine + Thiocarboxy-[sulfur-carrier protein] <=> 2-[(2R,5Z)-2-Carboxy-4-methylthiazol-5(2H)-ylidene]ethyl phosphate. 1-Deoxy-D-xylulose 5-phosphate + Iminoglycine + Thiocarboxy-[sulfur-carrier protein] <=> 2-[(2R,5Z)-2-Carboxy-4-methylthiazol-5(2H)-ylidene]ethyl phosphate + Sulfur-carrier protein + 2 H2O (R10247, EC 2.8.1.10). Catalysed by thiazole synthase: JLK41_22730.
5) 2-[(2R,5Z)-2-Carboxy-4-methylthiazol-5(2H)-ylidene]ethyl phosphate <=> 2-(2-Carboxy-4-methylthiazol-5-yl)ethyl phosphate. Reaction R09977.
6) New starting compound: Aminoimidazole ribotide <=> 4-Amino-2-methyl-5-(phosphooxymethyl)pyrimidine. Aminoimidazole ribotide + S-Adenosyl-L-methionine <=> 4-Amino-2-methyl-5-(phosphooxymethyl)pyrimidine + 5'-Deoxyadenosine + L-Methionine + Formate + CO (R03472, EC 4.1.99.17). Catalysed by phosphomethylpyrimidine synthase: thiC (JLK41_03105).
7) 4-Amino-2-methyl-5-(phosphooxymethyl)pyrimidine <=> 4-Amino-5-hydroxymethyl-2-methylpyrimidine diphosphate. ATP + 4-Amino-2-methyl-5-(phosphooxymethyl)pyrimidine <=> ADP + 4-Amino-5-hydroxymethyl-2-methylpyrimidine diphosphate (R04509, EC 2.7.4.7). Catalysed by hydroxymethylpyrimidine/phosphomethylpyrimidine kinase: JLK41_20925.
8) 4-Amino-5-hydroxymethyl-2-methylpyrimidine diphosphate + 2-(2-Carboxy-4-methylthiazol-5-yl)ethyl phosphate <=> Thiamin monophosphate. 4-Amino-5-hydroxymethyl-2-methylpyrimidine diphosphate + 2-(2-Carboxy-4-methylthiazol-5-yl)ethyl phosphate <=> Thiamin monophosphate + Diphosphate + CO2 (R10712, EC 2.5.1.3). Catalysed by thiamine-phosphate pyrophosphorylase: JLK41_20930.
9) Thiamin monophosphate <=> Thiamin diphosphate. ATP + Thiamin monophosphate <=> ADP + Thiamin diphosphate (R00617, EC 2.7.4.16). Catalysed by thiamine-monophosphate kinase: thiL (JLK41_21360).

De novo pyrimidine biosynthesis, glutamine (+ PRPP) => UMP (module M00051, partly present)
1) L-Glutamine <=> Carbamoyl phosphate. 2 ATP + L-Glutamine + HCO3- + H2O <=> 2 ADP + Orthophosphate + L-Glutamate + Carbamoyl phosphate (R00575, EC 6.3.5.5). Catalysed by carbamoyl-phosphate synthase large subunit: carB (JLK41_20070); carbamoyl-phosphate synthase small subunit: carA (JLK41_20075).
2) Carbamoyl phosphate <=> N-Carbamoyl-L-aspartate. Carbamoyl phosphate + L-Aspartate <=> Orthophosphate + N-Carbamoyl-L-aspartate (R01397, EC 2.1.3.2). Catalysed by aspartate carbamoyltransferase catalytic subunit: JLK41_01925.
3) N-Carbamoyl-L-aspartate <=> (S)-Dihydroorotate. (S)-Dihydroorotate + H2O <=> N-Carbamoyl-L-aspartate (R01993, EC 3.5.2.3). Catalysed by dihydroorotase: JLK41_01920, pyrC (JLK41_07240), JLK41_24925.
4) (S)-Dihydroorotate <=> Orotate. (S)-Dihydroorotate + Quinone <=> Orotate + Hydroquinone (R01868, EC 1.3.5.2). Catalysed by dihydroorotate dehydrogenase: JLK41_17090.
5) Orotate + 5-Phospho-alpha-D-ribose 1-diphosphate <=> Orotidine 5'-phosphate. Orotidine 5'-phosphate + Diphosphate <=> Orotate + 5-Phospho-alpha-D-ribose 1-diphosphate (R01870, EC 2.4.2.10). Catalysed by orotate phosphoribosyltransferase: pyrE (JLK41_24085).
6) Orotidine 5'-phosphate <=> UMP. Orotidine 5'-phosphate <=> UMP + CO2 (R00965, EC 4.1.1.23). Catalysed by orotidine-5'-phosphate decarboxylase: pyrF (JLK41_10405).

Leucine degradation, leucine => acetoacetate + acetyl-CoA (module M00036, partly present)
1) L-Leucine <=> 4-Methyl-2-oxopentanoate. L-Leucine + 2-Oxoglutarate <=> 4-Methyl-2-oxopentanoate + L-Glutamate (R01090, EC 2.6.1.42). Catalysed by branched-chain amino acid aminotransferase: JLK41_02785.
2) 4-Methyl-2-oxopentanoate + Enzyme N6-(lipoyl)lysine => [Dihydrolipoyllysine-residue (2-methylpropanoyl)transferase] S-(3-methylbutanoyl)dihydrolipoyllysine. Reaction R07601 then R07602.
3) [Dihydrolipoyllysine-residue (2-methylpropanoyl)transferase] S-(3-methylbutanoyl)dihydrolipoyllysine <=> 3-Methylbutanoyl-CoA + Enzyme N6-(dihydrolipoyl)lysine. Reaction R04097.
4) Enzyme N6-(dihydrolipoyl)lysine <=> Enzyme N6-(lipoyl)lysine. Reaction R07618 (lpdA), as in step 6 of module M00009.
5) From the product of step 3: 3-Methylbutanoyl-CoA <=> 3-Methylcrotonyl-CoA. 3-Methylbutanoyl-CoA + FAD <=> 3-Methylcrotonyl-CoA + FADH2 (R04095, EC 1.3.8.4, 1.3.8.7). Catalysed by acyl-CoA dehydrogenase: JLK41_02890, JLK41_10545, JLK41_11680, JLK41_17680; isovaleryl-CoA dehydrogenase: JLK41_14105.
6) 3-Methylcrotonyl-CoA <=> 3-Methylglutaconyl-CoA. ATP + 3-Methylcrotonyl-CoA + HCO3- <=> ADP + Orthophosphate + 3-Methylglutaconyl-CoA (R04138, EC 6.4.1.4). Catalysed by 3-methylcrotonyl-CoA carboxylase alpha subunit: JLK41_14120; 3-methylcrotonyl-CoA carboxylase beta subunit: JLK41_14110.
7) 3-Methylglutaconyl-CoA <=> (S)-3-Hydroxy-3-methylglutaryl-CoA. (S)-3-Hydroxy-3-methylglutaryl-CoA <=> 3-Methylglutaconyl-CoA + H2O (R02085, EC 4.2.1.18). Catalysed by methylglutaconyl-CoA hydratase: JLK41_14115.
8) (S)-3-Hydroxy-3-methylglutaryl-CoA <=> Acetoacetate. (S)-3-Hydroxy-3-methylglutaryl-CoA <=> Acetyl-CoA + Acetoacetate (R01360, EC 4.1.3.4). Catalysed by hydroxymethylglutaryl-CoA lyase: JLK41_14125, JLK41_17655.

Formaldehyde assimilation, serine pathway (module M00346, partly present)
1) Glycine <=> L-Serine. Reaction R00945 (JLK41_04030, JLK41_06980, JLK41_22575), as in step 4 of module M00975.
2) L-Serine <=> Hydroxypyruvate. Reaction R00588.
3) Hydroxypyruvate <=> D-Glycerate. D-Glycerate + NAD+ <=> Hydroxypyruvate + NADH + H+ (R01388, EC 1.1.1.29). Catalysed by glycerate dehydrogenase: JLK41_20275.
4) D-Glycerate <=> 2-Phospho-D-glycerate. D-Glycerate + ATP <=> 2-Phospho-D-glycerate + ADP (R08572, EC 2.7.1.165). Catalysed by glycerate 2-kinase: JLK41_07460; glycerate 2-kinase: JLK41_15920.
5) 2-Phospho-D-glycerate <=> Phosphoenolpyruvate. Reaction R00658 (eno), as in step 2 of module M00003.
6) Phosphoenolpyruvate <=> Oxaloacetate. Reaction R00345 (ppc), as in step 3 of module M00173.
7) Oxaloacetate <=> (S)-Malate. Reaction R00342.
8) (S)-Malate <=> L-Malyl-CoA. Reaction R01256.
9) L-Malyl-CoA <=> Glyoxylate. Reaction R00473.
10) Glyoxylate <=> Glycine. Reaction R00588.

Glyoxylate cycle (module M00012, partly present)
1) Acetyl-CoA + Oxaloacetate <=> Citrate. Reaction R00351 (gltA, prpC), as in step 1 of module M00009.
2) Citrate <=> cis-Aconitate. Reaction R01325 (acnA, acnB), as in step 2 of module M00009.
3) cis-Aconitate <=> Isocitrate. Reaction R01900 (acnA, acnB), as in step 2 of module M00009.
4) Isocitrate <=> Glyoxylate. Isocitrate <=> Succinate + Glyoxylate (R00479, EC 4.1.3.1). Catalysed by isocitrate/methylisocitrate lyase: JLK41_11945.
5) Acetyl-CoA + Glyoxylate <=> (S)-Malate. (S)-Malate + CoA <=> Acetyl-CoA + H2O + Glyoxylate (R00472, EC 2.3.3.9). Catalysed by malate synthase: JLK41_00825, JLK41_22390.
6) (S)-Malate <=> Oxaloacetate. Reaction R00342.

GABA (gamma-Aminobutyrate) shunt (module M00027, partly present)
1) L-Glutamate <=> 4-Aminobutanoate. Reaction R00261.
2) 4-Aminobutanoate <=> Succinate semialdehyde. 4-Aminobutanoate + 2-Oxoglutarate <=> Succinate semialdehyde + L-Glutamate (R01648, EC 2.6.1.19). Catalysed by 5-aminovalerate/4-aminobutyrate aminotransferase: gabT (JLK41_01070). Alternatively: 4-Aminobutanoate + Pyruvate <=> Succinate semialdehyde + L-Alanine (R10178, EC 2.6.1.96). Catalysed by 4-aminobutyrate---pyruvate transaminase: JLK41_05915.
3) Succinate semialdehyde <=> Succinate. Succinate semialdehyde + NAD+ + H2O <=> Succinate + NADH + H+ (R00713, EC 1.2.1.16). Catalysed by succinate-semialdehyde dehydrogenase / glutarate-semialdehyde dehydrogenase: gabD (JLK41_01065), JLK41_06085, gabD (JLK41_21890). Alternatively: Succinate semialdehyde + NADP+ + H2O <=> Succinate + NADPH + H+ (R00714, EC 1.2.1.16, 1.2.1.79). Catalysed by succinate-semialdehyde dehydrogenase / glutarate-semialdehyde dehydrogenase: gabD, JLK41_06085.

ADP-LDmanHep biosynthesis, sedoheptulose-7P => ADP-LDmanHep (module M00064, partly present)
1) Sedoheptulose 7-phosphate <=> D-glycero-beta-D-manno-Heptose 7-phosphate (R05645, EC 5.3.1.28). Catalysed by D-sedoheptulose 7-phosphate isomerase: JLK41_04760, lpcA.
2) D-glycero-beta-D-manno-Heptose 7-phosphate <=> D-glycero-beta-D-manno-Heptose 1,7-bisphosphate. ATP + D-glycero-beta-D-manno-Heptose 7-phosphate <=> ADP + D-glycero-beta-D-manno-Heptose 1,7-bisphosphate (R05646, EC 2.7.1.167). Catalysed by D-beta-D-heptose 7-phosphate kinase / D-beta-D-heptose 1-phosphate adenosyltransferase: hldE (JLK41_02880).
3) D-glycero-beta-D-manno-Heptose 1,7-bisphosphate <=> D-glycero-beta-D-manno-Heptose 1-phosphate. D-glycero-beta-D-manno-Heptose 1,7-bisphosphate + H2O <=> D-glycero-beta-D-manno-Heptose 1-phosphate + Orthophosphate (R05647, EC 3.1.3.82). Catalysed by D-glycero-D-manno-heptose 1,7-bisphosphate phosphatase: gmhB.
4) D-glycero-beta-D-manno-Heptose 1-phosphate <=> ADP-D-glycero-beta-D-manno-heptose. ATP + D-glycero-beta-D-manno-Heptose 1-phosphate <=> Diphosphate + ADP-D-glycero-beta-D-manno-heptose (R05644, EC 2.7.7.70). Catalysed by D-beta-D-heptose 7-phosphate kinase / D-beta-D-heptose 1-phosphate adenosyltransferase: hldE.
5) ADP-D-glycero-beta-D-manno-heptose <=> ADP-L-glycero-beta-D-manno-heptose. Reaction R05176.

Pantothenate biosynthesis, valine/L-aspartate => pantothenate (module M00119, partly present)
1) L-Valine <=> 3-Methyl-2-oxobutanoic acid. Reaction R01214 (JLK41_02785), as in step 5 of module M00019.
2) 3-Methyl-2-oxobutanoic acid <=> 2-Dehydropantoate. 5,10-Methylenetetrahydrofolate + 3-Methyl-2-oxobutanoic acid + H2O <=> Tetrahydrofolate + 2-Dehydropantoate (R01226, EC 2.1.2.11). Catalysed by 3-methyl-2-oxobutanoate hydroxymethyltransferase: panB (JLK41_19925).
3) 2-Dehydropantoate <=> (R)-Pantoate. (R)-Pantoate + NADP+ <=> 2-Dehydropantoate + NADPH + H+ (R02472, EC 1.1.1.169). Catalysed by 2-dehydropantoate 2-reductase: JLK41_04935, JLK41_13915.
4) New starting compound: L-Aspartate <=> beta-Alanine. Reaction R00489.
5) (R)-Pantoate + beta-Alanine <=> Pantothenate. ATP + (R)-Pantoate + beta-Alanine <=> AMP + Diphosphate + Pantothenate (R02473, EC 6.3.2.1). Catalysed by pantoate--beta-alanine ligase: JLK41_19930.

Purine degradation, xanthine => urea (module M00546, partly present)
1) Xanthine <=> Urate. Reaction R02103 (xdhA, xdhB), as in step 7 of module M00958.
2) Urate <=> 5-Hydroxyisourate. Reaction R02106 or R09514.
3) 5-Hydroxyisourate <=> 5-Hydroxy-2-oxo-4-ureido-2,5-dihydro-1H-imidazole-5-carboxylate. 5-Hydroxyisourate + H2O <=> 5-Hydroxy-2-oxo-4-ureido-2,5-dihydro-1H-imidazole-5-carboxylate (R06601, EC 3.5.2.17). Catalysed by 5-hydroxyisourate hydrolase: uraH (JLK41_15835).
4) 5-Hydroxy-2-oxo-4-ureido-2,5-dihydro-1H-imidazole-5-carboxylate <=> (S)-Allantoin. 5-Hydroxy-2-oxo-4-ureido-2,5-dihydro-1H-imidazole-5-carboxylate <=> (S)-Allantoin + CO2 (R06604, EC 4.1.1.97). Catalysed by 2-oxo-4-hydroxy-4-carboxy-5-ureidoimidazoline decarboxylase: uraD (JLK41_15845).
5) (S)-Allantoin <=> Allantoate. (S)-Allantoin + H2O <=> Allantoate (R02425, EC 3.5.2.5). Catalysed by allantoinase: puuE (JLK41_15840).
6) Allantoate <=> Urea. Reaction R02422.

Fatty acid biosynthesis, initiation (module M00082, partly present)
1) Acetyl-CoA <=> Malonyl-CoA. ATP + Acetyl-CoA + HCO3- <=> ADP + Orthophosphate + Malonyl-CoA (R00742, EC 6.4.1.2). Catalysed by acetyl-CoA carboxylase, biotin carboxylase subunit: accC (JLK41_03655); acetyl-CoA carboxylase carboxyl transferase subunit alpha: JLK41_17230; acetyl-CoA carboxylase carboxyl transferase subunit beta: JLK41_10235.
2) Malonyl-CoA <=> Malonyl-[acyl-carrier protein]. Malonyl-CoA + Acyl-carrier protein <=> CoA + Malonyl-[acyl-carrier protein] (R01626, EC 2.3.1.39). Catalysed by [acyl-carrier-protein] S-malonyltransferase: fabD (JLK41_08400).
3) From the substrate of step 1: Acetyl-CoA <=> Acetyl-[acyl-carrier protein]. Reaction R01624.
4) Acetyl-[acyl-carrier protein] + Malonyl-[acyl-carrier protein] <=> Acetoacetyl-[acp]. Reaction R04355 (fabB, fabF), as in step 1 of module M00083.
  Alternative to steps 3-4: Acetyl-CoA + Malonyl-[acyl-carrier protein] <=> Acetoacetyl-[acp]. Acetyl-CoA + Malonyl-[acyl-carrier protein] <=> Acetoacetyl-[acp] + CoA + CO2 (R10707, EC 2.3.1.180). Catalysed by acetoacetyl-[acyl-carrier protein] synthase: JLK41_01915.

Hydroxyproline degradation, trans-4-hydroxy-L-proline => 2-oxoglutarate (module M00948, partly present)
1) Hydroxyproline <=> cis-4-Hydroxy-D-proline (R03296, EC 5.1.1.8). Catalysed by 4-hydroxyproline epimerase: JLK41_24620.
2) cis-4-Hydroxy-D-proline <=> 1-Pyrroline-4-hydroxy-2-carboxylate. cis-4-Hydroxy-D-proline + Acceptor <=> 1-Pyrroline-4-hydroxy-2-carboxylate + Reduced acceptor (R11428, EC 1.5.99.-). Catalysed by D-hydroxyproline dehydrogenase subunit beta: JLK41_24625.
3) 1-Pyrroline-4-hydroxy-2-carboxylate <=> 2,5-Dioxopentanoate. 1-Pyrroline-4-hydroxy-2-carboxylate + H2O <=> 2,5-Dioxopentanoate + Ammonia (R02280, EC 3.5.4.22). Catalysed by 1-pyrroline-4-hydroxy-2-carboxylate deaminase: JLK41_24675.
4) 2,5-Dioxopentanoate <=> 2-Oxoglutarate. 2,5-Dioxopentanoate + NADP+ + H2O <=> 2-Oxoglutarate + NADPH + H+ (R00264, EC 1.2.1.26). Catalysed by 2,5-dioxopentanoate dehydrogenase: JLK41_01055, JLK41_24680.

CDP-Tyv biosynthesis, Glc-1P => CDP-Par => CDP-Tyv (module M01029, partly present)
1) D-Glucose 1-phosphate <=> CDP-glucose. CTP + D-Glucose 1-phosphate <=> Diphosphate + CDP-glucose (R00956, EC 2.7.7.33). Catalysed by glucose-1-phosphate cytidylyltransferase: rfbF (JLK41_16290).
2) CDP-glucose <=> CDP-4-dehydro-6-deoxy-D-glucose. CDP-glucose <=> CDP-4-dehydro-6-deoxy-D-glucose + H2O (R02426, EC 4.2.1.45). Catalysed by CDP-glucose 4,6-dehydratase: rfbG (JLK41_16285).
3) CDP-4-dehydro-6-deoxy-D-glucose <=> CDP-4-dehydro-3,6-dideoxy-D-glucose. CDP-4-dehydro-3,6-dideoxy-D-glucose + NAD+ + H2O <=> CDP-4-dehydro-6-deoxy-D-glucose + NADH + H+ (R03391, EC 1.17.1.1). Catalysed by CDP-4-dehydro-6-deoxyglucose reductase, E3: JLK41_01510; CDP-4-dehydro-6-deoxyglucose reductase, E1: rfbH (JLK41_16280). Alternatively: CDP-4-dehydro-3,6-dideoxy-D-glucose + NADP+ + H2O <=> CDP-4-dehydro-6-deoxy-D-glucose + NADPH + H+ (R03392, EC 1.17.1.1). Catalysed by CDP-4-dehydro-6-deoxyglucose reductase, E3: JLK41_01510; CDP-4-dehydro-6-deoxyglucose reductase, E1: rfbH.
4) CDP-4-dehydro-3,6-dideoxy-D-glucose <=> CDP-3,6-dideoxy-D-glucose. Reaction R04265.
5) CDP-3,6-dideoxy-D-glucose <=> CDP-3,6-dideoxy-D-mannose. Reaction R04266.

C10-C20 isoprenoid biosynthesis, bacteria (module M00364, partly present)
1) Dimethylallyl diphosphate + Isopentenyl diphosphate <=> Geranyl diphosphate. Dimethylallyl diphosphate + Isopentenyl diphosphate <=> Diphosphate + Geranyl diphosphate (R01658, EC 2.5.1.1). Catalysed by geranylgeranyl diphosphate synthase, type II: JLK41_21305.
2) Geranyl diphosphate + Isopentenyl diphosphate <=> trans,trans-Farnesyl diphosphate. Geranyl diphosphate + Isopentenyl diphosphate <=> Diphosphate + trans,trans-Farnesyl diphosphate (R02003, EC 2.5.1.10). Catalysed by geranylgeranyl diphosphate synthase, type II: JLK41_21305.
3) trans,trans-Farnesyl diphosphate + Isopentenyl diphosphate <=> Geranylgeranyl diphosphate. trans,trans-Farnesyl diphosphate + Isopentenyl diphosphate <=> Diphosphate + Geranylgeranyl diphosphate (R02061, EC 2.5.1.29). Catalysed by geranylgeranyl diphosphate synthase, type II: JLK41_21305.

Methionine degradation (module M00035, partly present)
1) L-Methionine <=> S-Adenosyl-L-methionine. Orthophosphate + Diphosphate + S-Adenosyl-L-methionine <=> ATP + L-Methionine + H2O (R00177, EC 2.5.1.6). Catalysed by S-adenosylmethionine synthetase: JLK41_02065.
2) S-Adenosyl-L-methionine <=> S-Adenosyl-L-homocysteine. S-Adenosyl-L-methionine + DNA cytosine <=> S-Adenosyl-L-homocysteine + 5-Methylcytosine in DNA (R04858, EC 2.1.1.37). Catalysed by DNA (cytosine-5)-methyltransferase 1: dcm (JLK41_12205).
3) S-Adenosyl-L-homocysteine <=> L-Homocysteine. S-Adenosyl-L-homocysteine + H2O <=> Adenosine + L-Homocysteine (R00192, EC 3.13.2.1). Catalysed by adenosylhomocysteinase: JLK41_02040.
4) L-Serine + L-Homocysteine <=> L-Cystathionine. Reaction R01290.

GABA biosynthesis, prokaryotes, putrescine => GABA (module M00136, partly present)
1) Putrescine <=> gamma-L-Glutamylputrescine. Reaction R07414.
2) gamma-L-Glutamylputrescine <=> gamma-Glutamyl-gamma-aminobutyraldehyde. gamma-L-Glutamylputrescine + H2O + Oxygen <=> gamma-Glutamyl-gamma-aminobutyraldehyde + Ammonia + Hydrogen peroxide (R07415, EC 1.4.3.-). Catalysed by gamma-glutamylputrescine oxidase: JLK41_01100, JLK41_06060, JLK41_10565, JLK41_15305.
3) gamma-Glutamyl-gamma-aminobutyraldehyde <=> 4-(L-gamma-Glutamylamino)butanoate. gamma-Glutamyl-gamma-aminobutyraldehyde + NAD+ + H2O <=> 4-(L-gamma-Glutamylamino)butanoate + NADH + H+ (R07417, EC 1.2.1.99). Catalysed by 4-(gamma-glutamylamino)butanal dehydrogenase: JLK41_15505, JLK41_23745. Alternatively: gamma-Glutamyl-gamma-aminobutyraldehyde + NADP+ + H2O <=> 4-(L-gamma-Glutamylamino)butanoate + NADPH + H+ (R07418, EC 1.2.1.99). Catalysed by 4-(gamma-glutamylamino)butanal dehydrogenase: JLK41_15505, JLK41_23745.
4) 4-(L-gamma-Glutamylamino)butanoate <=> 4-Aminobutanoate. Reaction R07419.

C1-unit interconversion, prokaryotes (module M00140, partly present)
1) Tetrahydrofolate <=> 5,10-Methylenetetrahydrofolate. Reaction R00945 (JLK41_04030, JLK41_06980, JLK41_22575), as in step 4 of module M00975.
2) 5,10-Methylenetetrahydrofolate <=> 5,10-Methenyltetrahydrofolate. 5,10-Methylenetetrahydrofolate + NADP+ <=> 5,10-Methenyltetrahydrofolate + NADPH (R01220, EC 1.5.1.5). Catalysed by methylenetetrahydrofolate dehydrogenase (NADP+) / methenyltetrahydrofolate cyclohydrolase: folD (JLK41_10935), folD (JLK41_18285).
3) 5,10-Methenyltetrahydrofolate <=> 10-Formyltetrahydrofolate. 5,10-Methenyltetrahydrofolate + H2O <=> 10-Formyltetrahydrofolate + H+ (R01655, EC 3.5.4.9). Catalysed by methylenetetrahydrofolate dehydrogenase (NADP+) / methenyltetrahydrofolate cyclohydrolase: folD.
4) 10-Formyltetrahydrofolate <=> Tetrahydrofolate. Reaction R00943.

Isoleucine biosynthesis, pyruvate => 2-oxobutanoate (module M00535, partly present)
1) Pyruvate <=> (R)-2-Methylmalate. Reaction R07399.
